filtered-Reactions.tbl (DriesClose/Validation-PaRMMoSaHN): photorespiration
Organism: an organism or community that the file does not name
4 reactions and 9 genes.

1. Glycolate:NAD+ oxidoreductase (rxn00512_c0), EC 1.1.1.29
   NAD + Glycolate => H+ + Glyoxalate + NADH  (cytosol)
   Genes: NOEMGP_08950 or NOEMGP_09020 or NOEMGP_09040 or NOEMGP_10735 or NOEMGP_12785 or NOEMGP_14305 or NOEMGP_16930 or NOEMGP_16935
   KEGG R00717; MetaNetX MNXR100331

2. D-Glycerate:NAD+ 2-oxidoreductase (rxn01011_c0), EC 1.1.1.29
   NAD + Glycerate <=> H+ + NADH + Hydroxypyruvate  (cytosol)
   Genes: NOEMGP_08950 or NOEMGP_09020 or NOEMGP_09040 or NOEMGP_10735 or NOEMGP_12785 or NOEMGP_14305 or NOEMGP_16930 or NOEMGP_16935
   KEGG R01388; MetaNetX MNXR100325

3. ATP:(R)-glycerate 3-phosphotransferase (rxn01102_c0), EC 2.7.1.31
   ATP + Glycerate => H+ + ADP + 3-Phosphoglycerate  (cytosol)
   Genes: NOEMGP_14315
   KEGG R01514; MetaNetX MNXR100328

4. ATP:(R)-glycerate 2-phosphotransferase (rxn08647_c0), EC 2.7.1.31
   ATP + Glycerate => H+ + ADP + 2-Phospho-D-glycerate  (cytosol)
   Genes: NOEMGP_14315
   KEGG R08572; MetaNetX MNXR100329